One subsystem of ReBMGlcn (HelgeMonsson/MasterThesis), a genome-scale metabolic model of Escherichia coli str. K-12 substr. MG1655: 118 reactions and 86 genes.
The model file names no subsystems; reactions are grouped by the subsystem or pathway that their identifiers have in BiGG, VMH, KEGG or MetaCyc, so a group may be only a fragment of its pathway.

reaction | equation | compartment | EC | gene rule | PMID
Silver transport out via proton antiport | Silver [cytosol] + H+ [extracellular space] => Silver [extracellular space] + H+ [cytosol] | several | - | cusC [b0572] and cusB [b0574] and cusF [b0573] and cusA [b0575] | -
Aminoalkylphosphonate N-acetyltransferase | Acetyl-CoA + Aminomethylphosphonate => 2-N-acetamidomethylphosphonate + Coenzyme A | cytosol | - | phnO [b4093] | -
Aerobactin reductase | 2 Aerobactin + Flavin adenine dinucleotide reduced => 2 Aerobactin minus Fe3 + Flavin adenine dinucleotide oxidized + 2 Fe2+ + 2 H+ | cytosol | - | - | -
Aerobactin secretion (to periplasm) | Aerobactin minus Fe3 [cytosol] + H+ [periplasm] => Aerobactin minus Fe3 [periplasm] + H+ [cytosol] | several | - | - | -
Iron (Fe+2) transport out via proton antiport (periplasm) | Fe2+ [cytosol] + H+ [periplasm] => Fe2+ [periplasm] + H+ [cytosol] | several | - | fieF [b3915] | -
Iron (II) transport via ABC system (periplasm) | ATP [cytosol] + Fe2+ [periplasm] + H2O [cytosol] => ADP [cytosol] + Fe2+ [cytosol] + H+ [cytosol] + Phosphate [cytosol] | several | - | feoB [b3409] | -
Iron (II) transport in via proton symport (periplasm) | Fe2+ [periplasm] + H+ [periplasm] => Fe2+ [cytosol] + H+ [cytosol] | several | - | mntH [b2392] | -
Iron (+2) transport in via permease (no H+) | Fe2+ [periplasm] => Fe2+ [cytosol] | several | - | zupT [b3040] | -
Ferroxidase | 4 Fe2+ + 4 H+ + O2 => 4 Fe3+ + 2 H2O | periplasm | 1.16.3.1 | cueO [b0123] or bfr [b3336] | -
Iron (III) transport via ABC system (periplasm to cytoplasm) | ATP [cytosol] + Fe3+ [periplasm] + H2O [cytosol] => ADP [cytosol] + Fe3+ [cytosol] + H+ [cytosol] + Phosphate [cytosol] | several | 3.6.3.30 | - | -
Aerobactin reductase | 2 Aerobactin + Reduced FMN => 2 Aerobactin minus Fe3 + 2 Fe2+ + FMN + 2 H+ | cytosol | - | - | -
Aerobactin reductase | 2 Aerobactin + Reduced riboflavin => 2 Aerobactin minus Fe3 + 2 Fe2+ + 2 H+ + Riboflavin | cytosol | - | - | -
Aerobactin Fe-loading reaction (spontaneous) | Aerobactin minus Fe3 + Fe3+ => Aerobactin | extracellular space | - | none (spontaneous) | -
Calcium (Ca+2) transport out via proton antiport (periplasm) | Calcium [cytosol] + H+ [periplasm] => Calcium [periplasm] + H+ [cytosol] | several | - | chaA [b1216] | -
Calcium / sodium antiporter (1:1) | Calcium [cytosol] + Sodium [periplasm] <=> Calcium [periplasm] + Sodium [cytosol] | several | - | yrbG [b3196] | -
Chloride transport out via proton antiport (2:1) (periplasm) | 2 Chloride [periplasm] + H+ [cytosol] => 2 Chloride [cytosol] + H+ [periplasm] | several | - | clcA [b0155] | -
Chloride ion transport in via diffusion (periplasm) | Chloride [periplasm] => Chloride [cytosol] | several | - | clcB [b1592] | -
Coprogen(Fe(III)) reductase | 2 Coprogen + Flavin adenine dinucleotide reduced => 2 Coprogen unloaded (no Fe(III)) + Flavin adenine dinucleotide oxidized + 2 Fe2+ + 2 H+ | cytosol | - | - | -
Coprogen unloaded secretion | Coprogen unloaded (no Fe(III)) [cytosol] + H+ [periplasm] => Coprogen unloaded (no Fe(III)) [periplasm] + H+ [cytosol] | several | - | - | -
Coprogen unloaded secretion (extracellular) | Coprogen unloaded (no Fe(III)) [periplasm] + H+ [periplasm] => Coprogen unloaded (no Fe(III)) [extracellular space] + H+ [cytosol] | several | - | - | -
Coprogen Fe-loading reaction (spontaneaous) | Coprogen unloaded (no Fe(III)) + Fe3+ => Coprogen | extracellular space | - | none (spontaneous) | -
Coprogen(Fe(III)) reductase | 2 Coprogen + Reduced FMN => 2 Coprogen unloaded (no Fe(III)) + 2 Fe2+ + FMN + 2 H+ | cytosol | - | - | -
Coprogen(Fe(III)) reductase | 2 Coprogen + Reduced riboflavin => 2 Coprogen unloaded (no Fe(III)) + 2 Fe2+ + 2 H+ + Riboflavin | cytosol | - | - | -
Copper (Cu +1) ABC transporter (periplasm) | ATP [cytosol] + Cu+ [cytosol] + H2O [cytosol] => ADP [cytosol] + Cu+ [periplasm] + H+ [cytosol] + Phosphate [cytosol] | several | 3.6.3.54 | copA [b0484] | -
Cuprous Oxidase (Cu+1) | 4 Cu+ + 4 H+ + O2 => 4 Copper + 2 H2O | periplasm | 1.16.3 | cueO [b0123] | -
Copper transport in via permease (no H+) | Copper [periplasm] => Copper [cytosol] | several | - | zupT [b3040] | -
Copper (Cu+2) ABC transporter (periplasm) | ATP [cytosol] + Copper [cytosol] + H2O [cytosol] => ADP [cytosol] + Copper [periplasm] + H+ [cytosol] + Phosphate [cytosol] | several | 3.6.3, 3.6.3.4 | zntA [b3469] | -
Cyanide sulfurtransferase (periplasmic) | Hydrogen cyanide + Thiosulfate => H+ + Sulfite + Thiocyanate | periplasm | 2.8.1.1 | pspE [b1308] | -
23dhbsz3 Fe III transport via ABC system periplasm | ATP [cytosol] + 2-3-dihydroxybenzoylserine trimer-Fe-III [periplasm] + H2O [cytosol] => ADP [cytosol] + 2-3-dihydroxybenzoylserine trimer-Fe-III [cytosol] + H+ [cytosol] + Phosphate [cytosol] | several | - | fepC [b0588] and fepG [b0589] and fepD [b0590] and fepB [b0592] | -
Fe(III)-(2,3-dihydroxybenzoylserine)3 reductase via NADPH | 2 2-3-dihydroxybenzoylserine trimer-Fe-III + Nicotinamide adenine dinucleotide phosphate - reduced => 2 2-3-dihydroxybenzoylserine trimer + 2 Fe2+ + 3 H+ + Nicotinamide adenine dinucleotide phosphate | cytosol | - | nfeF [b3070] | -
FMNH2-dependent monooxygenase | Reduced FMN + Isethionic acid + O2 => FMN + Glycolaldehyde + H2O + H+ + Sulfite | cytosol | 1.14.14.5 | ssuD [b0935] | -
FMNH2-dependent monooxygenase (methanesulfonate) | Reduced FMN + Methanesulfonate + O2 => Formaldehyde + FMN + H2O + H+ + Sulfite | cytosol | 1.14.14.34, 1.14.14.5, 1.14.14. | ssuD [b0935] | -
FMNH2-dependent monooxygenase (ethanesulfonate) | Ethanesulfonate + Reduced FMN + O2 => Acetaldehyde + FMN + H2O + H+ + Sulfite | cytosol | - | ssuD [b0935] | -
FMNH2-dependent monooxygenase (butanesulfonate) | Butanesulfonate + Reduced FMN + O2 => Butanal + FMN + H2O + H+ + Sulfite | cytosol | 1.14.14.5 | ssuD [b0935] | -
FMNH2-dependent monooxygenase (sulfoacetate) | Reduced FMN + O2 + Sulfoacetate => FMN + Glyoxylate + H2O + H+ + Sulfite | cytosol | - | ssuD [b0935] | -
Ferric-dicitrate reductase via nadph | 2 Fe(III)dicitrate + Nicotinamide adenine dinucleotide phosphate - reduced => 4 Citrate + 2 Fe2+ + H+ + Nicotinamide adenine dinucleotide phosphate | cytosol | - | nfeF [b3070] | -
Iron transport from ferric-dicitrate via ABC system (periplasm) | ATP [cytosol] + Fe(III)dicitrate [periplasm] + H2O [cytosol] => ADP [cytosol] + 2 Citrate [cytosol] + Fe3+ [cytosol] + H+ [cytosol] + Phosphate [cytosol] | several | - | fecE [b4287] and fecD [b4288] and fecC [b4289] and fecB [b4290] | -
Dicitrate Fe(III) binding (spontaneous) | 2 Citrate + Fe3+ => Fe(III)dicitrate | extracellular space | - | none (spontaneous) | -
Ferric-dicitrate transport via ABC system (periplasm) | ATP [cytosol] + Fe(III)hydroxamate [periplasm] + H2O [cytosol] => ADP [cytosol] + Fe(III)hydroxamate [cytosol] + H+ [cytosol] + Phosphate [cytosol] | several | - | fhuC [b0151] and fhuD [b0152] and fhuB [b0153] | -
Fe(III)hydroxamate reductase | Flavin adenine dinucleotide reduced + 2 Fe(III)hydroxamate => Flavin adenine dinucleotide oxidized + 2 Fe2+ + 2 Fe(III)hydoxamate, unloaded + 2 H+ | cytosol | - | - | -
Fe(III)hydroxamate unloaded secretion | Fe(III)hydoxamate, unloaded [cytosol] + H+ [periplasm] => Fe(III)hydoxamate, unloaded [periplasm] + H+ [cytosol] | several | - | - | -
Fe(III)hydroxamate unloaded secretion (extracellular) | Fe(III)hydoxamate, unloaded [periplasm] + H+ [periplasm] => Fe(III)hydoxamate, unloaded [extracellular space] + H+ [cytosol] | several | - | - | -
Fe(III) hydroxamate Fe-loading reaction (spontaneaous) | Fe3+ + Fe(III)hydoxamate, unloaded => Fe(III)hydroxamate | extracellular space | - | none (spontaneous) | -
Fe(III)hydroxamate reductase | 2 Fe(III)hydroxamate + Reduced FMN => 2 Fe2+ + 2 Fe(III)hydoxamate, unloaded + FMN + 2 H+ | cytosol | - | - | -
Fe(III)hydroxamate reductase | 2 Fe(III)hydroxamate + Reduced riboflavin => 2 Fe2+ + 2 Fe(III)hydoxamate, unloaded + 2 H+ + Riboflavin | cytosol | - | - | -
Ferrichrome transport via ABC system (periplasm) | ATP [cytosol] + Ferrichrome [periplasm] + H2O [cytosol] => ADP [cytosol] + Ferrichrome [cytosol] + H+ [cytosol] + Phosphate [cytosol] | several | 3.6.3.34 | fhuB [b0153] and fhuD [b0152] and fhuC [b0151] | -
Ferrichrome reductase | Flavin adenine dinucleotide reduced + 2 Ferrichrome => Flavin adenine dinucleotide oxidized + 2 Fe2+ + 2 Ferrichrome minus Fe(III) + 2 H+ | cytosol | - | - | -
Ferrichrome (minus Fe) secretion (to periplasm) | Ferrichrome minus Fe(III) [cytosol] + H+ [periplasm] => Ferrichrome minus Fe(III) [periplasm] + H+ [cytosol] | several | - | - | -
Ferrichrome (minus Fe) secretion (to extracellular) | Ferrichrome minus Fe(III) [periplasm] + H+ [periplasm] => Ferrichrome minus Fe(III) [extracellular space] + H+ [cytosol] | several | - | - | -
Ferrichrome Fe(III)-loading reaction (spontaneous) | Fe3+ + Ferrichrome minus Fe(III) => Ferrichrome | extracellular space | - | none (spontaneous) | -
Ferrichrome reductase | 2 Ferrichrome + Reduced FMN => 2 Fe2+ + 2 Ferrichrome minus Fe(III) + FMN + 2 H+ | cytosol | - | - | -
Ferrichrome reductase | 2 Ferrichrome + Reduced riboflavin => 2 Fe2+ + 2 Ferrichrome minus Fe(III) + 2 H+ + Riboflavin | cytosol | - | - | -
Fe-enterobactin transport via ABC system (periplasm) | ATP [cytosol] + Fe-enterobactin [periplasm] + H2O [cytosol] => ADP [cytosol] + Fe-enterobactin [cytosol] + H+ [cytosol] + Phosphate [cytosol] | several | 3.6.3.34 | fepG [b0589] and fepB [b0592] and fepD [b0590] and fepC [b0588] | -
Enterochelin Esterase (Fe containing) | Fe-enterobactin + H2O => 2-3-dihydroxybenzoylserine trimer-Fe-III | cytosol | - | fes [b0585] | -
Fe-enterobactin reduction (Fe(III)-unloading) | Flavin adenine dinucleotide reduced + 2 Fe-enterobactin => 2 Enterochelin + Flavin adenine dinucleotide oxidized + 2 Fe2+ + 2 H+ | cytosol | - | - | -
Enterochelin Esterase | Enterochelin + 3 H2O => 3 2,3-dihydroxybenzoylserine + 3 H+ | cytosol | 3.1.1 | fes [b0585] | -
Fe-enterobactin reduction (Fe(III)-unloading) | 2 Fe-enterobactin + Reduced FMN => 2 Enterochelin + 2 Fe2+ + FMN + 2 H+ | cytosol | - | - | -
Fe-enterobactin reduction (Fe(III)-unloading) | 2 Fe-enterobactin + Reduced riboflavin => 2 Enterochelin + 2 Fe2+ + 2 H+ + Riboflavin | cytosol | - | - | -
Fe-enterobactin reduction via nadph | 2 Fe-enterobactin + Nicotinamide adenine dinucleotide phosphate - reduced => 2 Enterochelin + 2 Fe2+ + H+ + Nicotinamide adenine dinucleotide phosphate | cytosol | - | nfeF [b3070] | -
Enterochelin transport (secretion periplasm) | Enterochelin [periplasm] + H+ [periplasm] => Enterochelin [extracellular space] + H+ [cytosol] | several | - | tolC [b3035] | -
Enterobactin Fe(III) binding (spontaneous) | Enterochelin + Fe3+ => Fe-enterobactin | extracellular space | - | none (spontaneous) | -
Ferroxamine transport via ABC system (periplasm) | ATP [cytosol] + Generic ferrioxamine-Fe-III [periplasm] + H2O [cytosol] => ADP [cytosol] + Generic ferrioxamine-Fe-III [cytosol] + H+ [cytosol] + Phosphate [cytosol] | several | - | fhuD [b0152] and fhuB [b0153] and fhuC [b0151] | -
Ferroxamine reductase | Flavin adenine dinucleotide reduced + 2 Generic ferrioxamine-Fe-III => Flavin adenine dinucleotide oxidized + 2 Fe2+ + 2 Ferroxamine minus Fe(3) + 2 H+ | cytosol | - | fhuF [b4367] | -
Ferroxamine (minus Fe3) secretion (to periplasm) | Ferroxamine minus Fe(3) [cytosol] + H+ [periplasm] => Ferroxamine minus Fe(3) [periplasm] + H+ [cytosol] | several | - | - | -
Ferroxamine (minus Fe3) secretion (to extracellular) | Ferroxamine minus Fe(3) [periplasm] + H+ [periplasm] => Ferroxamine minus Fe(3) [extracellular space] + H+ [cytosol] | several | - | - | -
Ferroxamine Fe3-loading reaction (spontaneous) | Fe3+ + Ferroxamine minus Fe(3) => Generic ferrioxamine-Fe-III | extracellular space | - | none (spontaneous) | -
Ferroxamine reductase | 2 Generic ferrioxamine-Fe-III + Reduced FMN => 2 Fe2+ + 2 Ferroxamine minus Fe(3) + FMN + 2 H+ | cytosol | - | fhuF [b4367] | -
Ferroxamine reductase | 2 Generic ferrioxamine-Fe-III + Reduced riboflavin => 2 Fe2+ + 2 Ferroxamine minus Fe(3) + 2 H+ + Riboflavin | cytosol | - | fhuF [b4367] | -
Hydrogen sulfide oxidation | Hydrogen sulfide + 2 O2 => 2 H+ + Sulfate | cytosol | - | - | -
Mercury (Hg+2) ABC transporter (periplasm) | ATP [cytosol] + H2O [cytosol] + Mercury charged 2 [cytosol] => ADP [cytosol] + H+ [cytosol] + Mercury charged 2 [periplasm] + Phosphate [cytosol] | several | - | zntA [b3469] | -
Mercury (Hg+2) transport out via proton antiport (periplasm) | H+ [periplasm] + Mercury charged 2 [cytosol] => H+ [cytosol] + Mercury charged 2 [periplasm] | several | - | fieF [b3915] | -
Magnesium (Mg+2) transport in/out via proton antiport (periplasm) | 2 H+ [cytosol] + Magnesium [periplasm] <=> 2 H+ [periplasm] + Magnesium [cytosol] | several | - | - | -
Magnesium (+2) transport in via diffusion | Magnesium [periplasm] => Magnesium [cytosol] | several | - | corA [b3816] | -
Magnesium (Mg+2) ABC transporter (ubtake, periplasm) | ATP [cytosol] + H2O [cytosol] + Magnesium [periplasm] => ADP [cytosol] + H+ [cytosol] + Magnesium [cytosol] + Phosphate [cytosol] | several | 3.6.3.2 | mgtA [b4242] | -
Molybdate transport via ABC system (periplasm) | ATP [cytosol] + H2O [cytosol] + Molybdate [periplasm] => ADP [cytosol] + H+ [cytosol] + Molybdate [cytosol] + Phosphate [cytosol] | several | 3.6.3.29 | (modB [b0764] and modC [b0765] and modA [b0763]) or (cysA [b2422] and cysW [b2423] and cysU [b2424] and sbp [b3917]) or (cysP [b2425] and cysA [b2422] and cysW [b2423] and cysU [b2424]) | -
Nitrious oxide transport (diffusion) | Nitrous oxide [periplasm] <=> Nitrous oxide [cytosol] | several | - | none (spontaneous) | -
Sodium proton antiporter (H:NA is 1.5) (periplasm) | 3 H+ [periplasm] + 2 Sodium [cytosol] => 3 H+ [cytosol] + 2 Sodium [periplasm] | several | - | nhaB [b1186] | -
Sodium proton antiporter (H:NA is 2) (periplasm) | 2 H+ [periplasm] + Sodium [cytosol] => 2 H+ [cytosol] + Sodium [periplasm] | several | - | nhaA [b0019] | -
Sodium transport out via proton antiport (cytoplasm to periplasm) | H+ [periplasm] + Sodium [cytosol] => H+ [cytosol] + Sodium [periplasm] | several | - | mdfA [b0842] or chaA [b1216] | -
Ammonia reversible transport (periplasm) | Ammonium [periplasm] <=> Ammonium [cytosol] | several | - | amtB [b0451] (can also be spontaneous) | -
NO transport (diffusion) | Nitric oxide [periplasm] <=> Nitric oxide [cytosol] | several | - | none (spontaneous) | -
O2 transport via diffusion (periplasm) | O2 [periplasm] <=> O2 [cytosol] | several | - | none (spontaneous) | -
Phosphate reversible transport via symport (periplasm) | H+ [periplasm] + Phosphate [periplasm] => H+ [cytosol] + Phosphate [cytosol] | several | - | pitA [b3493] or pitB [b2987] | -
Phosphate export via facillated diffusion (periplasm) | Phosphate [cytosol] => Phosphate [periplasm] | several | - | yjbB [b4020] | -
Phosphate transport via ABC system (uptake, periplasm) | ATP [cytosol] + H2O [cytosol] + Phosphate [periplasm] => ADP [cytosol] + H+ [cytosol] + 2 Phosphate [cytosol] | several | 3.6.3.27 | pstB [b3725] and pstC [b3727] and pstS [b3728] and pstA [b3726] | -
Selenatenate transport via ABC system (periplasm) | ATP [cytosol] + H2O [cytosol] + Selenate [periplasm] => ADP [cytosol] + H+ [cytosol] + Phosphate [cytosol] + Selenate [cytosol] | several | - | (cysW [b2423] and cysA [b2422] and cysP [b2425] and cysU [b2424]) or (cysW [b2423] and cysA [b2422] and sbp [b3917] and cysU [b2424]) | -
Selenate reductase | Menaquinol 8 + Selenate => H2O + Menaquinone 8 + Selenite | cytosol | - | ynfG [b1589] and ynfH [b1590] and ynfF [b1588] and ynfE [b1587] | -
Selenate glutathione reductase | 4 Reduced glutathione + 2 H+ + Selenite => Selenodiglutathione + Oxidized glutathione + 3 H2O | cytosol | - | - | -
Selenate glutathione reductase II | Selenodiglutathione + H+ + Nicotinamide adenine dinucleotide phosphate - reduced => Glutathiolselenolate + Reduced glutathione + Nicotinamide adenine dinucleotide phosphate | cytosol | - | - | -
Selenate glutathione reductase III | Glutathiolselenolate + Nicotinamide adenine dinucleotide phosphate - reduced => Reduced glutathione + Nicotinamide adenine dinucleotide phosphate + Selenide | cytosol | - | - | -
Arsenate reductase | Arsenate + 2 Reduced glutathione => Arsenite + Oxidized glutathione + H2O | cytosol | 1.20.4.1 | grxB [b1064] and arsC [b3503] | -
Selenite ABC transporter (periplasm) | ATP [cytosol] + H2O [cytosol] + Selenite [periplasm] => ADP [cytosol] + H+ [cytosol] + Phosphate [cytosol] + Selenite [cytosol] | several | - | (cysW [b2423] and cysA [b2422] and cysP [b2425] and cysU [b2424]) or (cysW [b2423] and cysA [b2422] and sbp [b3917] and cysU [b2424]) | -
SO2 transport via diffusion (periplasm) | Sulfur dioxide [periplasm] <=> Sulfur dioxide [cytosol] | several | - | none (spontaneous) | -
Sulfate transport in via proton symport (periplasm to cytoplasm) | H+ [periplasm] + Sulfate [periplasm] => H+ [cytosol] + Sulfate [cytosol] | several | - | cysZ [b2413] | -
Sulfate transport via ABC system (periplasm) | ATP [cytosol] + H2O [cytosol] + Sulfate [periplasm] => ADP [cytosol] + H+ [cytosol] + Phosphate [cytosol] + Sulfate [cytosol] | several | 3.6.3.25 | (cysW [b2423] and cysU [b2424] and cysA [b2422] and cysP [b2425]) or (modB [b0764] and modC [b0765] and modA [b0763]) or (cysA [b2422] and cysW [b2423] and cysU [b2424] and sbp [b3917]) | -
Thiosulfate transport via ABC system (periplasm) | ATP [cytosol] + H2O [cytosol] + Thiosulfate [periplasm] => ADP [cytosol] + H+ [cytosol] + Phosphate [cytosol] + Thiosulfate [cytosol] | several | 3.6.3.25 | (cysW [b2423] and cysA [b2422] and cysU [b2424] and sbp [b3917]) or (cysA [b2422] and cysP [b2425] and cysU [b2424] and cysW [b2423]) | -
Tungstate transport via ABC system (periplasm) | ATP [cytosol] + H2O [cytosol] + Tungstate [periplasm] => ADP [cytosol] + H+ [cytosol] + Phosphate [cytosol] + Tungstate [cytosol] | several | 3.6.3.55 | modB [b0764] and modC [b0765] and modA [b0763] | -
Cadmium (Cd+2) ABC transporter (periplasm) | ATP [cytosol] + Cadmium [cytosol] + H2O [cytosol] => ADP [cytosol] + Cadmium [periplasm] + H+ [cytosol] + Phosphate [cytosol] | several | 3.6.3.3, 3.6.3.46 | zntA [b3469] | -
Cadmium (+2) transport in via permease (no H+) | Cadmium [periplasm] => Cadmium [cytosol] | several | - | zupT [b3040] | -
Cadmium (Cd+2) transport out via proton antiport (periplasm) | Cadmium [cytosol] + H+ [periplasm] => Cadmium [periplasm] + H+ [cytosol] | several | - | fieF [b3915] or zitB [b0752] | -
Cobalt (Co+2) ABC transporter (periplasm) | ATP [cytosol] + Co2+ [cytosol] + H2O [cytosol] => ADP [cytosol] + Co2+ [periplasm] + H+ [cytosol] + Phosphate [cytosol] | several | - | zntA [b3469] | -
Cobalt transport in via permease (no H+) | Co2+ [periplasm] => Co2+ [cytosol] | several | - | zupT [b3040] or corA [b3816] | -
Cobalt (Co+2) transport out via proton antiport (periplasm) | Co2+ [cytosol] + H+ [periplasm] => Co2+ [periplasm] + H+ [cytosol] | several | - | zitB [b0752] or fieF [b3915] | -
Potassium ABC transporter (periplasm) | ATP [cytosol] + H2O [cytosol] + Potassium [periplasm] => ADP [cytosol] + H+ [cytosol] + Potassium [cytosol] + Phosphate [cytosol] | several | 3.6.3.10, 3.6.3.12 | (kdpA [b0698] and kdpB [b0697] and kdpC [b0696]) or (kdpA [b0698] and kdpC [b0696] and kdpB [b0697] and kdpF [b4513]) | -
Potassium transport out via proton antiport (periplasm) | H+ [periplasm] + Potassium [cytosol] => H+ [cytosol] + Potassium [periplasm] | several | - | kefB [b3350] or kefC [b0047] or chaA [b1216] or mdfA [b0842] | -
Potassium transport in via proton symport (periplasm) | H+ [periplasm] + Potassium [periplasm] => H+ [cytosol] + Potassium [cytosol] | several | - | (trkH [b3849] and sapD [b1291] and trkA [b3290]) or kch [b1250] or (sapD [b1291] and trkG [b1363] and trkA [b3290]) or kup [b3747] | -
Manganese (Mn+2) transport out via proton antiport (periplasm) | H+ [periplasm] + Manganese [cytosol] => H+ [cytosol] + Manganese [periplasm] | several | - | fieF [b3915] or zitB [b0752] | -
Manganese transport in via permease (no H+) | Manganese [periplasm] => Manganese [cytosol] | several | - | zupT [b3040] | -
Nickle (Ni+2) ABC transporter (periplasm) | ATP [cytosol] + H2O [cytosol] + Nickel [cytosol] => ADP [cytosol] + H+ [cytosol] + Nickel [periplasm] + Phosphate [cytosol] | several | 3.6.3.24 | zntA [b3469] | -
Nickel (+2) transport in via permease (no H+) | Nickel [periplasm] => Nickel [cytosol] | several | - | corA [b3816] | -
Nickle (Ni+2) transport out via proton antiport (periplasm) | H+ [periplasm] + Nickel [cytosol] => H+ [cytosol] + Nickel [periplasm] | several | - | fieF [b3915] or zitB [b0752] | -
Nickel transport via ABC system (uptake, periplasm) | ATP [cytosol] + H2O [cytosol] + Nickel [periplasm] => ADP [cytosol] + H+ [cytosol] + Nickel [cytosol] + Phosphate [cytosol] | several | 3.6.3.24 | (nikE [b3480] and nikA [b3476] and nikD [b3479] and nikB [b3477] and nikC [b3478]) or mgtA [b4242] | -
Nitrite transport in via proton symport, reversible (periplasm) | H+ [periplasm] + Nitrite [periplasm] <=> H+ [cytosol] + Nitrite [cytosol] | several | - | narK [b1223] or nirC [b3367] | -
Nitrate transport in via nitrite antiport (periplasm) | Nitrite [cytosol] + Nitrate [periplasm] => Nitrite [periplasm] + Nitrate [cytosol] | several | - | narK [b1223] or narU [b1469] | -
Zinc (Zn+2) ABC transporter, efflux (periplasm) | ATP [cytosol] + H2O [cytosol] + Zinc [cytosol] => ADP [cytosol] + H+ [cytosol] + Phosphate [cytosol] + Zinc [periplasm] | several | 3.6.3.5 | zntA [b3469] | -
Zinc transport in via permease (no H+) | Zinc [periplasm] => Zinc [cytosol] | several | - | zupT [b3040] | -
Zinc (Zn+2) transport out via proton antiport (periplasm) | H+ [periplasm] + Zinc [cytosol] => H+ [cytosol] + Zinc [periplasm] | several | - | fieF [b3915] or zitB [b0752] | -
Zinc (Zn+2) transport via ABC system (periplasm) | ATP [cytosol] + H2O [cytosol] + Zinc [periplasm] => ADP [cytosol] + H+ [cytosol] + Phosphate [cytosol] + Zinc [cytosol] | several | 3.6.3.5 | znuB [b1859] and znuC [b1858] and znuA [b1857] | -

Subsystem: Inorganic Ion Transport and Metabolism